Pathway: Carbon metabolism - Corynebacterium ulcerans 210932
KEGG pathway cun01200
Organism: Corynebacterium ulcerans 210932 (Prokaryotes > Bacteria > Actinomycetota > Corynebacterium)
The steps and any description are KEGG's general ones. This genome's genes are matched to them by orthology.
Class: Pathway map

Carbon metabolism is the most basic aspect of life. This map presents an overall view of central carbon metabolism, where the number of carbons is shown for each compound denoted by a circle, excluding a cofactor (CoA, CoM, THF, or THMPT) that is replaced by an asterisk. The map contains carbon utilization pathways of glycolysis (map00010), pentose phosphate pathway (map00030), and citrate cycle (map00020), and six known carbon fixation pathways (map00710 and map00720) as well as some pathways of methane metabolism (map00680). The six carbon fixation pathways are: (1) reductive pentose phosphate cycle (Calvin cycle) in plants and cyanobacteria that perform oxygenic photosynthesis, (2) reductive citrate cycle in photosynthetic green sulfur bacteria and some chemolithoautotrophs, (3) 3-hydroxypropionate bi-cycle in photosynthetic green nonsulfur bacteria, two variants of 4-hydroxybutyrate pathways in Crenarchaeota called (4) hydroxypropionate-hydroxybutyrate cycle and (5) dicarboxylate-hydroxybutyrate cycle, and (6) reductive acetyl-CoA pathway in methanogenic bacteria.

## Pentose phosphate pathway (Pentose phosphate cycle) (module M00004, complete in this genome)
(1) beta-D-Glucose 6-phosphate => D-Glucono-1,5-lactone 6-phosphate. beta-D-Glucose 6-phosphate + NADP+ <=> D-Glucono-1,5-lactone 6-phosphate + NADPH + H+ (R02736, EC 1.1.1.363, 1.1.1.49). Catalysed by glucose-6-phosphate 1-dehydrogenase: zwf (Cul210932_1268). Alternatively: beta-D-Glucose 6-phosphate + NAD+ <=> D-Glucono-1,5-lactone 6-phosphate + NADH + H+ (R10907, EC 1.1.1.363). Catalysed by glucose-6-phosphate 1-dehydrogenase: zwf.
(2) D-Glucono-1,5-lactone 6-phosphate => 6-Phospho-D-gluconate. D-Glucono-1,5-lactone 6-phosphate + H2O <=> 6-Phospho-D-gluconate (R02035, EC 3.1.1.31). Catalysed by 6-phosphogluconolactonase: pgl (Cul210932_1270).
(3) 6-Phospho-D-gluconate => D-Ribulose 5-phosphate. 6-Phospho-D-gluconate + NADP+ <=> D-Ribulose 5-phosphate + CO2 + NADPH + H+ (R01528, EC 1.1.1.44). Catalysed by 6-phosphogluconate dehydrogenase: gnd (Cul210932_1113). Alternatively: 6-Phospho-D-gluconate + NAD+ <=> D-Ribulose 5-phosphate + CO2 + NADH + H+ (R10221, EC 1.1.1.343). Catalysed by 6-phosphogluconate dehydrogenase: gnd.
(4) D-Ribulose 5-phosphate <=> D-Xylulose 5-phosphate (R01529, EC 5.1.3.1). Catalysed by ribulose-phosphate 3-epimerase: rpe (Cul210932_1285).
(5) From the product of step 3: D-Ribulose 5-phosphate <=> D-Ribose 5-phosphate. D-Ribose 5-phosphate <=> D-Ribulose 5-phosphate (R01056, EC 5.3.1.6). Catalysed by ribose 5-phosphate isomerase B: ripB (Cul210932_1783).
(6) D-Ribose 5-phosphate + D-Xylulose 5-phosphate <=> Sedoheptulose 7-phosphate + D-Glyceraldehyde 3-phosphate. Sedoheptulose 7-phosphate + D-Glyceraldehyde 3-phosphate <=> D-Ribose 5-phosphate + D-Xylulose 5-phosphate (R01641, EC 2.2.1.1). Catalysed by transketolase: tkt (Cul210932_1266).
(7) Sedoheptulose 7-phosphate + D-Glyceraldehyde 3-phosphate <=> D-Erythrose 4-phosphate + D-Fructose 6-phosphate (R08575, EC 2.2.1.2). Catalysed by transaldolase: tal (Cul210932_1267).
(8) D-Erythrose 4-phosphate + D-Xylulose 5-phosphate <=> D-Fructose 6-phosphate + D-Glyceraldehyde 3-phosphate. D-Fructose 6-phosphate + D-Glyceraldehyde 3-phosphate <=> D-Erythrose 4-phosphate + D-Xylulose 5-phosphate (R01067, EC 2.2.1.1). Catalysed by transketolase: tkt.
(9) D-Fructose 6-phosphate <=> alpha-D-Glucose 6-phosphate. alpha-D-Glucose 6-phosphate <=> D-Fructose 6-phosphate (R13199, EC 5.3.1.9). Catalysed by glucose-6-phosphate isomerase: pgi (Cul210932_0718).
(10) alpha-D-Glucose 6-phosphate <=> beta-D-Glucose 6-phosphate (R02739, EC 5.3.1.9). Catalysed by glucose-6-phosphate isomerase: pgi.

## Glycolysis (Embden-Meyerhof pathway), glucose => pyruvate (module M00001, complete in this genome)
(1) alpha-D-Glucose => alpha-D-Glucose 6-phosphate. ATP + alpha-D-Glucose <=> ADP + alpha-D-Glucose 6-phosphate (R01786, EC 2.7.1.2). Catalysed by glucokinase: glk (Cul210932_1605), nanK (Cul210932_2284). Alternatively: Polyphosphate + alpha-D-Glucose <=> Polyphosphate + alpha-D-Glucose 6-phosphate (R02189, EC 2.7.1.63). Catalysed by polyphosphate glucokinase: ppgK (Cul210932_1384).
(2) alpha-D-Glucose 6-phosphate <=> D-Fructose 6-phosphate. Reaction R13199 (pgi), as in step 9 of module M00004.
(3) D-Fructose 6-phosphate => D-Fructose 1,6-bisphosphate. ATP + D-Fructose 6-phosphate <=> ADP + D-Fructose 1,6-bisphosphate (R00756, EC 2.7.1.11). Catalysed by ATP-dependent phosphofructokinase / diphosphate-dependent phosphofructokinase: pfkA (Cul210932_0970).
(4) D-Fructose 1,6-bisphosphate <=> Glycerone phosphate + D-Glyceraldehyde 3-phosphate (R01068, EC 4.1.2.13). Catalysed by fructose-bisphosphate aldolase, class II: fbaA (Cul210932_2069).
(5) Glycerone phosphate <=> D-Glyceraldehyde 3-phosphate. D-Glyceraldehyde 3-phosphate <=> Glycerone phosphate (R01015, EC 5.3.1.1). Catalysed by triosephosphate isomerase (TIM): tpiA (Cul210932_1273).
(6) D-Glyceraldehyde 3-phosphate <=> 3-Phospho-D-glyceroyl phosphate. D-Glyceraldehyde 3-phosphate + Orthophosphate + NAD+ <=> 3-Phospho-D-glyceroyl phosphate + NADH + H+ (R01061, EC 1.2.1.12). Catalysed by glyceraldehyde 3-phosphate dehydrogenase (phosphorylating): gap (Cul210932_0773), gapA (Cul210932_1275).
(7) 3-Phospho-D-glyceroyl phosphate <=> 3-Phospho-D-glycerate. ATP + 3-Phospho-D-glycerate <=> ADP + 3-Phospho-D-glyceroyl phosphate (R01512, EC 2.7.2.3). Catalysed by phosphoglycerate kinase: pgk (Cul210932_1274).
(8) 3-Phospho-D-glycerate <=> 2-Phospho-D-glycerate. 2-Phospho-D-glycerate <=> 3-Phospho-D-glycerate (R01518, EC 5.4.2.11). Catalysed by 2,3-bisphosphoglycerate-dependent phosphoglycerate mutase: gpmA (Cul210932_0317).
(9) 2-Phospho-D-glycerate <=> Phosphoenolpyruvate. 2-Phospho-D-glycerate <=> Phosphoenolpyruvate + H2O (R00658, EC 4.2.1.11). Catalysed by enolase 1/2/3: eno (Cul210932_0796).
(10) Phosphoenolpyruvate => Pyruvate. ATP + Pyruvate <=> ADP + Phosphoenolpyruvate (R00200, EC 2.7.1.40). Catalysed by pyruvate kinase: pyk (Cul210932_1537).

## Citrate cycle (TCA cycle, Krebs cycle) (module M00009, complete in this genome)
(1) Acetyl-CoA + Oxaloacetate <=> Citrate. Citrate + CoA <=> Acetyl-CoA + H2O + Oxaloacetate (R00351, EC 2.3.3.1). Catalysed by citrate synthase: gltA (Cul210932_0682).
(2) Citrate => Isocitrate. Citrate <=> cis-Aconitate + H2O (R01325, EC 4.2.1.3). Catalysed by aconitate hydratase: acn (Cul210932_1192). Then: Isocitrate <=> cis-Aconitate + H2O (R01900, EC 4.2.1.3). Catalysed by aconitate hydratase: acn. Alternatively: Citrate <=> Isocitrate (R01324, EC 4.2.1.3). Catalysed by aconitate hydratase: acn.
(3) Isocitrate => 2-Oxoglutarate. Isocitrate + NADP+ <=> Oxalosuccinate + NADPH + H+ (R01899, EC 1.1.1.42). Catalysed by isocitrate dehydrogenase: icd (Cul210932_0528). Then: Oxalosuccinate <=> 2-Oxoglutarate + CO2 (R00268, EC 1.1.1.42). Catalysed by isocitrate dehydrogenase: icd. Alternatively: Isocitrate + NADP+ <=> 2-Oxoglutarate + CO2 + NADPH + H+ (R00267, EC 1.1.1.42). Catalysed by isocitrate dehydrogenase: icd.
(4) 2-Oxoglutarate + Enzyme N6-(lipoyl)lysine => [Dihydrolipoyllysine-residue succinyltransferase] S-succinyldihydrolipoyllysine. 2-Oxoglutarate + Thiamin diphosphate <=> 3-Carboxy-1-hydroxypropyl-ThPP + CO2 (R00621, EC 1.2.4.2). Catalysed by multifunctional 2-oxoglutarate metabolism enzyme: odhA (Cul210932_0885). Then: 3-Carboxy-1-hydroxypropyl-ThPP + Enzyme N6-(lipoyl)lysine <=> [Dihydrolipoyllysine-residue succinyltransferase] S-succinyldihydrolipoyllysine + Thiamin diphosphate (R03316, EC 1.2.4.2). Catalysed by multifunctional 2-oxoglutarate metabolism enzyme: odhA. Alternatively: 2-Oxoglutarate + Enzyme N6-(lipoyl)lysine <=> [Dihydrolipoyllysine-residue succinyltransferase] S-succinyldihydrolipoyllysine + CO2 (R01700, EC 1.2.4.2). Catalysed by multifunctional 2-oxoglutarate metabolism enzyme: odhA.
(5) [Dihydrolipoyllysine-residue succinyltransferase] S-succinyldihydrolipoyllysine => Succinyl-CoA + Enzyme N6-(dihydrolipoyl)lysine. Succinyl-CoA + Enzyme N6-(dihydrolipoyl)lysine <=> CoA + [Dihydrolipoyllysine-residue succinyltransferase] S-succinyldihydrolipoyllysine (R02570, EC 2.3.1.61). Catalysed by multifunctional 2-oxoglutarate metabolism enzyme: odhA.
(6) Enzyme N6-(dihydrolipoyl)lysine => Enzyme N6-(lipoyl)lysine. Enzyme N6-(dihydrolipoyl)lysine + NAD+ <=> Enzyme N6-(lipoyl)lysine + NADH + H+ (R07618, EC 1.8.1.4). Catalysed by dihydrolipoyl dehydrogenase: lpd (Cul210932_0297).
(7) Succinyl-CoA <=> Succinate. Succinyl-CoA + Acetate <=> Acetyl-CoA + Succinate (R10343, EC 2.8.3.18). Catalysed by succinyl-CoA:acetate CoA-transferase: cat (Cul210932_1897).
(8) Succinate <=> Fumarate. Quinone + Succinate <=> Hydroquinone + Fumarate (R02164, EC 1.3.5.1). Catalysed by succinate dehydrogenase flavoprotein subunit: sdhA (Cul210932_0300); succinate dehydrogenase iron-sulfur subunit: sdhB (Cul210932_0301); succinate dehydrogenase cytochrome b subunit: sdhC (Cul210932_0299).
(9) Fumarate <=> (S)-Malate. (S)-Malate <=> Fumarate + H2O (R01082, EC 4.2.1.2). Catalysed by fumarate hydratase, class II: fumC (Cul210932_0821).
(10) (S)-Malate => Oxaloacetate. (S)-Malate + NAD+ <=> Oxaloacetate + NADH + H+ (R00342, EC 1.1.1.37). Catalysed by malate dehydrogenase: mdh (Cul210932_1771). Alternatively: (S)-Malate + Quinone <=> Oxaloacetate + Hydroquinone (R00361, EC 1.1.5.4). Catalysed by malate dehydrogenase (quinone): mqo (Cul210932_1472).

## Glycine cleavage system (module M00621, complete in this genome)
(1) Glycine + Lipoylprotein <=> [Protein]-S8-aminomethyldihydrolipoyllysine + CO2 (R03425, EC 1.4.4.2). Catalysed by glycine cleavage system P protein (glycine dehydrogenase): gcvP (Cul210932_1625).
(2) [Protein]-S8-aminomethyldihydrolipoyllysine + Tetrahydrofolate <=> Dihydrolipoylprotein + 5,10-Methylenetetrahydrofolate + Ammonia (R04125, EC 2.1.2.10). Catalysed by glycine cleavage system T protein (aminomethyltransferase): gcvT (Cul210932_1626).
(3) Dihydrolipoylprotein => Lipoylprotein. Dihydrolipoylprotein + NAD+ <=> Lipoylprotein + NADH + H+ (R03815, EC 1.8.1.4). Catalysed by dihydrolipoyl dehydrogenase: lpd.
(4) From the substrate of step 2: Glycine + Tetrahydrofolate => Ammonia + 5,10-Methylenetetrahydrofolate. Glycine + Tetrahydrofolate + NAD+ <=> 5,10-Methylenetetrahydrofolate + Ammonia + CO2 + NADH + H+ (R01221, EC 1.4.1.27). Catalysed by glycine cleavage system P protein (glycine dehydrogenase): gcvP; dihydrolipoyl dehydrogenase: lpd; glycine cleavage system T protein (aminomethyltransferase): gcvT; glycine cleavage system H protein: gcvH (Cul210932_1627).

## Serine biosynthesis, glycerate-3P => serine (module M00020, complete in this genome)
(1) 3-Phospho-D-glycerate => 3-Phosphonooxypyruvate. 3-Phospho-D-glycerate + NAD+ <=> 3-Phosphonooxypyruvate + NADH + H+ (R01513, EC 1.1.1.95). Catalysed by D-3-phosphoglycerate dehydrogenase / 2-oxoglutarate reductase: serA (Cul210932_0988).
(2) 3-Phosphonooxypyruvate => O-Phospho-L-serine. O-Phospho-L-serine + 2-Oxoglutarate <=> 3-Phosphonooxypyruvate + L-Glutamate (R04173, EC 2.6.1.52). Catalysed by phosphoserine aminotransferase: serC (Cul210932_0681).
(3) O-Phospho-L-serine => L-Serine. O-Phospho-L-serine + H2O <=> L-Serine + Orthophosphate (R00582, EC 3.1.3.3). Catalysed by phosphoserine phosphatase: serB2 (Cul210932_1843).

## Propanoyl-CoA metabolism, propanoyl-CoA => succinyl-CoA (module M00741, complete in this genome)
(1) Propanoyl-CoA => (S)-Methylmalonyl-CoA. ATP + Propanoyl-CoA + HCO3- <=> ADP + Orthophosphate + (S)-Methylmalonyl-CoA (R01859, EC 6.4.1.3). Catalysed by acetyl-CoA/propionyl-CoA/long-chain acyl-CoA carboxylase, biotin carboxylase, biotin carboxyl carrier protein: accBC (Cul210932_0552); propionyl-CoA/long-chain acyl-CoA carboxylase carboxyl transferase subunit: pccB1 (Cul210932_0561), pccB2 (Cul210932_0562); acyl-CoA carboxylase epsilon subunit: accE (Cul210932_0560).
(2) (S)-Methylmalonyl-CoA => (R)-Methylmalonyl-CoA. (R)-Methylmalonyl-CoA <=> (S)-Methylmalonyl-CoA (R02765, EC 5.1.99.1). Catalysed by methylmalonyl-CoA/ethylmalonyl-CoA epimerase: Cul210932_0943.
(3) (R)-Methylmalonyl-CoA <=> Succinyl-CoA (R00833, EC 5.4.99.2). Catalysed by methylmalonyl-CoA mutase: sbm (Cul210932_1181), mutA (Cul210932_1182).

## Cysteine biosynthesis, serine => cysteine (module M00021, complete in this genome)
(1) L-Serine => O-Acetyl-L-serine. L-Serine + Acetyl-CoA <=> O-Acetyl-L-serine + CoA (R00586, EC 2.3.1.30). Catalysed by serine O-acetyltransferase: cysE (Cul210932_1885).
(2) O-Acetyl-L-serine + Hydrogen sulfide => L-Cysteine. O-Acetyl-L-serine + Hydrogen sulfide <=> L-Cysteine + Acetate (R00897, EC 2.5.1.47). Catalysed by cysteine synthase: Cul210932_1884.

## Phosphate acetyltransferase-acetate kinase pathway, acetyl-CoA => acetate (module M00579, complete in this genome)
(1) Acetyl-CoA <=> Acetyl phosphate. Acetyl-CoA + Orthophosphate <=> CoA + Acetyl phosphate (R00230, EC 2.3.1.8). Catalysed by phosphate acetyltransferase: eutD (Cul210932_2036).
(2) Acetyl phosphate <=> Acetate. ATP + Acetate <=> ADP + Acetyl phosphate (R00315, EC 2.7.2.1). Catalysed by acetate kinase: ackA (Cul210932_2035).

## Reductive pentose phosphate cycle (Calvin cycle) (module M00165, partly present)
(1) CO2 + D-Ribulose 1,5-bisphosphate => 3-Phospho-D-glycerate. Reaction R00024. No gene is listed for this step.
(2) 3-Phospho-D-glycerate <=> 3-Phospho-D-glyceroyl phosphate. Reaction R01512 (pgk), as in step 7 of module M00001.
(3) 3-Phospho-D-glyceroyl phosphate <=> D-Glyceraldehyde 3-phosphate. Reaction R01061 (gap, gapA), as in step 6 of module M00001.
(4) D-Glyceraldehyde 3-phosphate <=> Glycerone phosphate. Reaction R01015 (tpiA), as in step 5 of module M00001.
(5) D-Glyceraldehyde 3-phosphate + Glycerone phosphate <=> D-Fructose 1,6-bisphosphate. Reaction R01068 (fbaA), as in step 4 of module M00001.
(6) D-Fructose 1,6-bisphosphate => D-Fructose 6-phosphate. D-Fructose 1,6-bisphosphate + H2O <=> D-Fructose 6-phosphate + Orthophosphate (R00762, EC 3.1.3.11). Catalysed by fructose-1,6-bisphosphatase II: glpX (Cul210932_0823).
(7) D-Fructose 6-phosphate + D-Glyceraldehyde 3-phosphate <=> D-Erythrose 4-phosphate + D-Xylulose 5-phosphate. Reaction R01067 (tkt), as in step 8 of module M00004.
(8) D-Erythrose 4-phosphate + Glycerone phosphate => Sedoheptulose 1,7-bisphosphate. Sedoheptulose 1,7-bisphosphate <=> Glycerone phosphate + D-Erythrose 4-phosphate (R01829, EC 4.1.2.13). Catalysed by fructose-bisphosphate aldolase, class II: fbaA.
(9) From the product of step 7: D-Erythrose 4-phosphate + D-Fructose 6-phosphate <=> Sedoheptulose 7-phosphate + D-Glyceraldehyde 3-phosphate. Reaction R08575 (tal), as in step 7 of module M00004.
(10) From the product of step 8: Sedoheptulose 1,7-bisphosphate => Sedoheptulose 7-phosphate. Reaction R01845. No gene is listed for this step.
(11) Sedoheptulose 7-phosphate + D-Glyceraldehyde 3-phosphate <=> D-Ribose 5-phosphate + D-Xylulose 5-phosphate. Reaction R01641 (tkt), as in step 6 of module M00004.
(12) D-Ribose 5-phosphate <=> D-Ribulose 5-phosphate. Reaction R01056 (ripB), as in step 5 of module M00004.
(13) From the product of step 11: D-Xylulose 5-phosphate <=> D-Ribulose 5-phosphate. Reaction R01529 (rpe), as in step 4 of module M00004.
(14) D-Ribulose 5-phosphate => D-Ribulose 1,5-bisphosphate. Reaction R01523. No gene is listed for this step.

## Further reactions
  Acetyl-CoA => Malonyl-CoA. ATP + Acetyl-CoA + HCO3- <=> ADP + Orthophosphate + Malonyl-CoA (R00742, EC 6.4.1.2). Catalysed by acetyl-CoA/propionyl-CoA/long-chain acyl-CoA carboxylase, biotin carboxylase, biotin carboxyl carrier protein: accBC.
  Phosphoenolpyruvate => Oxaloacetate. Orthophosphate + Oxaloacetate <=> H2O + Phosphoenolpyruvate + CO2 (R00345, EC 4.1.1.31). Catalysed by phosphoenolpyruvate carboxylase: ppc (Cul210932_1272).
  (2S)-Ethylmalonyl-CoA <=> (2R)-Ethylmalonyl-CoA (R09979, EC 5.1.99.1). Catalysed by methylmalonyl-CoA/ethylmalonyl-CoA epimerase: Cul210932_0943.
  Pyruvate => Oxaloacetate. ATP + Pyruvate + HCO3- <=> ADP + Orthophosphate + Oxaloacetate (R00344, EC 6.4.1.1). Catalysed by pyruvate carboxylase: pyc (Cul210932_0548).
  Hydrogen peroxide => Oxygen. 2 Hydrogen peroxide <=> Oxygen + 2 H2O (R00009, EC 1.11.1.6). Catalysed by catalase: katA (Cul210932_0241).
  Glycine => L-Serine. 5,10-Methylenetetrahydrofolate + Glycine + H2O <=> Tetrahydrofolate + L-Serine (R00945, EC 2.1.2.1). Catalysed by glycine hydroxymethyltransferase: glyA (Cul210932_0812).
  Formate + Tetrahydrofolate => 10-Formyltetrahydrofolate. Tetrahydrofolate + Formate + ATP <=> ADP + Orthophosphate + 10-Formyltetrahydrofolate (R00943, EC 6.3.4.3). Catalysed by formate--tetrahydrofolate ligase: fhs (Cul210932_1157).
  10-Formyltetrahydrofolate => 5,10-Methenyltetrahydrofolate. 5,10-Methenyltetrahydrofolate + H2O <=> 10-Formyltetrahydrofolate + H+ (R01655, EC 3.5.4.9). Catalysed by methylenetetrahydrofolate dehydrogenase (NADP+) / methenyltetrahydrofolate cyclohydrolase: folD (Cul210932_0517).
  5,10-Methenyltetrahydrofolate => 5,10-Methylenetetrahydrofolate. 5,10-Methylenetetrahydrofolate + NADP+ <=> 5,10-Methenyltetrahydrofolate + NADPH (R01220, EC 1.5.1.5). Catalysed by methylenetetrahydrofolate dehydrogenase (NADP+) / methenyltetrahydrofolate cyclohydrolase: folD.
  5,10-Methylenetetrahydrofolate => 5-Methyltetrahydrofolate. 5-Methyltetrahydrofolate + NAD+ <=> 5,10-Methylenetetrahydrofolate + NADH + H+ (R07168, EC 1.5.1.54). Catalysed by methylenetetrahydrofolate reductase (NADH): metF (Cul210932_1596).
  D-Ribose 5-phosphate <=> 5-Phospho-alpha-D-ribose 1-diphosphate. ATP + D-Ribose 5-phosphate <=> AMP + 5-Phospho-alpha-D-ribose 1-diphosphate (R01049, EC 2.7.6.1). Catalysed by ribose-phosphate pyrophosphokinase: prs (Cul210932_0785).
  (Z)-But-2-ene-1,2,3-tricarboxylate <=> (2S,3R)-3-Hydroxybutane-1,2,3-tricarboxylate. (2S,3R)-3-Hydroxybutane-1,2,3-tricarboxylate <=> (Z)-But-2-ene-1,2,3-tricarboxylate + H2O (R04425, EC 4.2.1.99). Catalysed by aconitate hydratase A / 2-methylisocitrate dehydratase: acn.
  Pyruvate => Acetyl-CoA. Pyruvate + CoA + NAD+ <=> Acetyl-CoA + CO2 + NADH + H+ (R00209, EC 1.2.1.104). Catalysed by pyruvate dehydrogenase E1 component: aceE (Cul210932_1671); dihydrolipoyl dehydrogenase: lpd; pyruvate dehydrogenase E2 component (dihydrolipoyllysine-residue acetyltransferase): aceF (Cul210932_1624).
  2-Oxoglutarate => Succinyl-CoA. 2-Oxoglutarate + CoA + NAD+ <=> Succinyl-CoA + CO2 + NADH + H+ (R08549, EC 1.2.1.105). Catalysed by dihydrolipoyl dehydrogenase: lpd; multifunctional 2-oxoglutarate metabolism enzyme: odhA.
  alpha-D-Glucose 6-phosphate <=> beta-D-Fructose 6-phosphate (R02740, EC 5.3.1.9). Catalysed by glucose-6-phosphate isomerase: pgi.
  L-Serine => Ammonia + Pyruvate. L-Serine <=> Pyruvate + Ammonia (R00220, EC 4.3.1.17, 4.3.1.19). Catalysed by L-serine dehydratase: sdaA (Cul210932_0434), sdaB (Cul210932_1325); threonine dehydratase: ilvA (Cul210932_1563).
  D-Gluconic acid => 6-Phospho-D-gluconate. ATP + D-Gluconic acid <=> ADP + 6-Phospho-D-gluconate (R01737, EC 2.7.1.12). Catalysed by gluconokinase: idnK (Cul210932_0200).

## Modules complete in this genome
  Serine biosynthesis, glycerate-3P => serine (M00020)
  Cysteine biosynthesis, serine => cysteine (M00021)
  Citrate cycle, first carbon oxidation, oxaloacetate => 2-oxoglutarate (M00010)
  Citrate cycle, second carbon oxidation, 2-oxoglutarate => oxaloacetate (M00011)
  Glycolysis, core module involving three-carbon compounds (M00002)
  Pentose phosphate pathway (Pentose phosphate cycle) (M00004)
  PRPP biosynthesis, ribose-5P => PRPP (M00005)
  Pentose phosphate pathway, oxidative phase, glucose-6P => ribulose-5P (M00006)
  Glycolysis (Embden-Meyerhof pathway), glucose => pyruvate (M00001)
  Pentose phosphate pathway, non-oxidative phase, fructose-6P => ribose-5P (M00007)
  Citrate cycle (TCA cycle, Krebs cycle) (M00009)
  Propanoyl-CoA metabolism, propanoyl-CoA => succinyl-CoA (M00741)
  Glycine cleavage system (M00621)
  Phosphate acetyltransferase-acetate kinase pathway, acetyl-CoA => acetate (M00579)
  CAM (Crassulacean acid metabolism), dark (M00168)
  Pyruvate oxidation, pyruvate => acetyl-CoA (M00307)
